Xylene degradation in Salmonella schwarzengrund (strain CVM19633)
Subsystem of Path2Models BMID000000141821, a genome-scale metabolic model of Salmonella schwarzengrund (strain CVM19633). It holds 4 reactions and 5 genes.
The model assigns no subsystems; reactions are grouped by the KEGG pathway of their KEGG reaction, so a group may be only a fragment of its pathway. Arrows are two-way because the pipeline did not curate directions.

1. acetaldehyde:NAD+ oxidoreductase (CoA-acetylating) (MNXR353_i), EC 1.2.1.10
   H(+) + NADH(2-) + acetyl-CoA(4-) ⇌ CoA + acetaldehyde + NAD(+)  (intracellular)
   Genes: SeSA_A1882 or SeSA_A2697 or MetaCyc_GH9O_1491_MONOMER

2. propanal:NAD+ oxidoreductase (CoA-acylating) (MNXR3606_i), EC 1.2.1.10, 1.2.1.27
   H(+) + NADH(2-) + propionyl-CoA(4-) ⇌ CoA + NAD(+) + propanal  (intracellular)
   Genes: SeSA_A2221

3. R05298 (MNXR2998_i), EC 4.1.3.-, 4.1.3.39
   pyruvate + propanal ⇌ 4-hydroxy-2-oxohexanoate  (intracellular)

4. R05297 (MNXR55808_i), EC 4.2.1.132, 4.2.1.80
   2-Hydroxy-cis-hex-2,4-dienoate + H2O ⇌ 4-hydroxy-2-oxohexanoate  (intracellular)
   Genes: MetaCyc_GH9O_2444_MONOMER

Genes: SeSA_A1882, SeSA_A2697, MetaCyc_GH9O_1491_MONOMER, SeSA_A2221, MetaCyc_GH9O_2444_MONOMER